One subsystem of P_copri (behzadk/ParaGEM), a genome-scale metabolic model of an organism or community that the file does not name: 8 reactions and 6 genes.
The model file names no subsystems; reactions are grouped by the subsystem or pathway that their identifiers have in BiGG, VMH, KEGG or MetaCyc, so a group may be only a fragment of its pathway.

- 2-Dehydro-3-deoxy-D-gluconate 6-phosphate → Glyceraldehyde 3-phosphate + Pyruvate in the cytosol. 2-dehydro-3-deoxy-phosphogluconate aldolase (EC 4.1.2.55), encoded by EFB36491_1.
- Alpha-D-Ribose 5-phosphate + D-Xylulose 5-phosphate ⇌ Glyceraldehyde 3-phosphate + Sedoheptulose 7-phosphate in the cytosol. Transketolase (EC 2.2.1.1), encoded by EFB36368_1.
- D-Erythrose 4-phosphate + D-Xylulose 5-phosphate ⇌ D-Fructose 6-phosphate + Glyceraldehyde 3-phosphate in the cytosol. Transketolase (EC 2.2.1.1), encoded by EFB36368_1.
- ATP + Sedoheptulose 7-phosphate → ADP + H+ + Sedoheptulose 1,7-bisphosphate in the cytosol. Phosphofructokinase (s7p) (EC 2.7.1.11), encoded by EFB36442_1.
- H2O + Sedoheptulose 1,7-bisphosphate → Phosphate + Sedoheptulose 7-phosphate in the cytosol. Sedoheptulose-bisphosphatase (EC 3.1.3.37), no gene assigned.
- D-Glucose 6-phosphate ⇌ Beta D glucose 6 phosphate in the cytosol. Glucose 6 phosphate isomerase (EC 5.3.1.9), encoded by EFB36075_1.
- Alpha-D-Ribose 5-phosphate ⇌ D-Ribulose 5-phosphate in the cytosol. Ribose-5-phosphate isomerase (EC 5.3.1.6), encoded by EFB36369_1.
- D-Ribulose 5-phosphate ⇌ D-Xylulose 5-phosphate in the cytosol. Ribulose 5-phosphate 3-epimerase (EC 5.1.3.1), encoded by EFB36940_1.

Subsystem: Pentose phosphate pathway